One subsystem of Roseobacter-litoralis-strain-B14 (27410/27410-2020-group-project-group11_-roseobacter), a genome-scale metabolic model of Roseobacter litoralis: 6 reactions and 8 genes.
The model file names no subsystems; reactions are grouped by the subsystem or pathway that their identifiers have in BiGG, VMH, KEGG or MetaCyc, so a group may be only a fragment of its pathway.

1. Malate synthase, EC 2.3.3.9
   Acetyl-CoA + Glyoxylate + H2O => CoA + H+ + L-Malate  (cytosol)
   Genes: WP_187428719.1

2. Malic enzyme (NADP), EC 1.1.1.40
   L-Malate + NADP+ => CO2 + NADPH + Pyruvate  (cytosol)
   Genes: WP_187428463.1 or WP_187429470.1

3. Inorganic diphosphatase, EC 3.6.1.1
   H2O + Diphosphate => H+ + 2 Phosphate  (cytosol)
   Genes: WP_187428299.1 or WP_187428634.1 or WP_187430981.1

4. Inorganic triphosphatase, EC 3.6.1.25
   H2O + Inorganic triphosphate => H+ + Phosphate + Diphosphate  (cytosol)
   Genes: WP_187428634.1 or WP_187430981.1

5. Phosphoenolpyruvate carboxylase, EC 4.1.1.31
   CO2 + H2O + Phosphoenolpyruvate => H+ + Oxaloacetate + Phosphate  (cytosol)
   Genes: WP_187428004.1

6. Phosphoenolpyruvate carboxykinase, EC 4.1.1.49
   ATP + Oxaloacetate => ADP + CO2 + Phosphoenolpyruvate  (cytosol)
   Genes: WP_187429089.1

Genes: WP_187428719.1, WP_187428463.1, WP_187429470.1, WP_187428299.1, WP_187428634.1, WP_187430981.1, WP_187428004.1, WP_187429089.1

Subsystem: Anaplerotic Reactions